One subsystem of KBase model GCF_000619905.2, a genome-scale metabolic model of Nitrosospira briensis C-128: 3 reactions and 3 genes.
The model file names no subsystems; reactions are grouped by the subsystem or pathway that their identifiers have in BiGG, VMH, KEGG or MetaCyc, so a group may be only a fragment of its pathway.

1. UDP-N-acetylmuramate:L-alanine ligase (ADP-forming), EC 6.3.2.8
   ATP + L-Alanine + UDP-MurNAc -> ADP + Phosphate + H+ + UDP-N-acetylmuramoyl-L-alanine  (cytosol)
   Genes: F822_RS09780

2. UDP-N-acetylmuramoyl-L-alanine:D-glutamate ligase(ADP-forming), EC 6.3.2.9
   ATP + D-Glutamate + UDP-N-acetylmuramoyl-L-alanine -> ADP + Phosphate + H+ + UDP-N-acetylmuramoyl-L-alanyl-D-glutamate  (cytosol)
   Genes: F822_RS09765

3. glutamate racemase, EC 5.1.1.3
   L-Glutamate <-> D-Glutamate  (cytosol)
   Genes: F822_RS14165

Subsystem: D-Glutamine and D-glutamate metabolism